# Cyanoamino acid metabolism - Cronobacter sakazakii ATCC 29544
KEGG pathway csj00460
Organism: Cronobacter sakazakii ATCC 29544 (Prokaryotes > Bacteria > Enterobacteria > Cronobacter)
Derived from the reference map by orthology, which does not show that the pathway is active here.
Class: Metabolism > Metabolism of other amino acids

Reactions:
* L-Aspartate => L-Asparagine. ATP + L-Aspartate + Ammonia <=> AMP + Diphosphate + L-Asparagine (R00483, EC 6.3.1.1). Catalysed by aspartate--ammonia ligase: CSK29544_00951.
* L-Asparagine => L-Aspartate. L-Asparagine + H2O <=> L-Aspartate + Ammonia (R00485, EC 3.5.1.1). Catalysed by L-asparaginase: CSK29544_03451.
* 3-Cyano-L-alanine => gamma-Glutamyl-beta-cyanoalanine. 3-Cyano-L-alanine + L-Glutamate <=> gamma-Glutamyl-beta-cyanoalanine + H2O (R03970, EC 2.3.2.2). Catalysed by gamma-glutamyltranspeptidase / glutathione hydrolase: CSK29544_01189.
* 3-Aminopropiononitrile => gamma-Glutamyl-beta-aminopropiononitrile. 3-Aminopropiononitrile + L-Glutamate <=> gamma-Glutamyl-beta-aminopropiononitrile + H2O (R03971, EC 2.3.2.2). Catalysed by gamma-glutamyltranspeptidase / glutathione hydrolase: CSK29544_01189.
* Dhurrin => (S)-4-Hydroxymandelonitrile. Dhurrin + H2O <=> (S)-4-Hydroxymandelonitrile + beta-D-Glucose (R10035, EC 3.2.1.21). Catalysed by beta-glucosidase: CSK29544_02430.
* Glycine <=> L-Serine. 5,10-Methylenetetrahydrofolate + Glycine + H2O <=> Tetrahydrofolate + L-Serine (R00945, EC 2.1.2.1). Catalysed by glycine hydroxymethyltransferase: CSK29544_01921.
* Prunasin => Mandelonitrile. Prunasin + H2O <=> Mandelonitrile + D-Glucose (R02558, EC 3.2.1.21). Catalysed by beta-glucosidase: CSK29544_02430.
* Amygdalin => Prunasin. Prunasin + D-Glucose <=> Amygdalin + H2O (R02985, EC 3.2.1.21). Catalysed by beta-glucosidase: CSK29544_02430.
* Lotaustralin => (2R)-2-Hydroxy-2-methylbutanenitrile. Lotaustralin + H2O <=> (2R)-2-Hydroxy-2-methylbutanenitrile + beta-D-Glucose (R10039, EC 3.2.1.21). Catalysed by beta-glucosidase: CSK29544_02430.
* Linamarin => Acetone cyanohydrin. Linamarin + H2O <=> Acetone cyanohydrin + beta-D-Glucose (R10040, EC 3.2.1.21). Catalysed by beta-glucosidase: CSK29544_02430.
